Organism: Drosophila melanogaster
Category: Metabolic

## Description
A triglyceride (TG, triacylglycerol, TAG, or triacylglyceride) is an ester derived from glycerol and three fatty acids. Triglycerides are the main constituents of body fat in humans and other animals, as well as vegetable fat (Wikipedia). De novo biosynthesis of triglycerides is also known as the phosphatidic acid pathway. All membrane-localized enzymes are coloured dark green in the image. First, dihydroxyacetone phosphate (or glycerone phosphate) from glycolysis is used by the cytoplasmic enzyme glycerol-3-phosphate dehydrogenase [NAD(+)] to synthesize sn-glycerol 3-phosphate. Second, the mitochondrial outer membrane enzyme glycerol-3-phosphate acyltransferase esterifies an acyl-group to the sn-1 position of sn-glycerol 3-phosphate to form 1-acyl-sn-glycerol 3-phosphate (lysophosphatidic acid or LPA). The next three steps are localized to the endoplasmic reticulum membrane. The enzyme 1-acyl-sn-glycerol-3-phosphate acyltransferase converts LPA into phosphatidic acid (1,2-diacyl-sn-glycerol 3-phosphate) by esterifying an acyl-group to the sn-2 position of the glycerol backbone. Next, phosphatidate phosphatase catalyzes the conversion of phosphatidic acid into diacylglycerol. Last, the enzyme diacylglycerol O-acyltransferase synthesizes triacylglycerol from diacylglycerol and a fatty acyl-CoA.

## Proteins
Putative phosphatidate phosphatase (wun, Q9V576); BcDNA.GH07066 (mino, Q9Y137); O-acyltransferase (CG8112, Q8MYW9); 1-acyl-sn-glycerol-3-phosphate acyltransferase (Agpat1, Q9VYJ4); Glycerol-3-phosphate dehydrogenase [NAD(+)], cytoplasmic (Gpdh, Q9VML0)

## Metabolites
Arachidonyl-CoA; Coenzyme A; DG(18:2(9Z,12Z)/20:0/0:0); Dihydroxyacetone phosphate; Eicosanoyl-CoA; Glycerol 3-phosphate; Hydrogen Ion; LPA(18:2(9Z,12Z)/0:0); Linoleoyl-CoA; NAD; NADH; PA(18:2(9Z,12Z)/20:0); Phosphate; TG(18:2(9Z,12Z)/20:0/20:4(5Z,8Z,11Z,14Z))[iso6]; Water

## Reactions and transport
1. NADH + Dihydroxyacetone phosphate + Hydrogen Ion => NAD + Glycerol 3-phosphate; enzyme: Glycerol-3-phosphate dehydrogenase [NAD(+)], cytoplasmic (Gpdh)
2. Linoleoyl-CoA + Glycerol 3-phosphate => Coenzyme A + LPA(18:2(9Z,12Z)/0:0); enzyme: BcDNA.GH07066 (mino)
3. Transport: LPA(18:2(9Z,12Z)/0:0) [Mitochondrial Outer Membrane] => LPA(18:2(9Z,12Z)/0:0) [Endoplasmic Reticulum Membrane]
4. Eicosanoyl-CoA + LPA(18:2(9Z,12Z)/0:0) => Coenzyme A + PA(18:2(9Z,12Z)/20:0); enzyme: 1-acyl-sn-glycerol-3-phosphate acyltransferase (Agpat1)
5. PA(18:2(9Z,12Z)/20:0) + Water => DG(18:2(9Z,12Z)/20:0/0:0) + Phosphate; enzyme: Phosphatidate phosphatase (wun)
6. Arachidonyl-CoA + DG(18:2(9Z,12Z)/20:0/0:0) => Coenzyme A + TG(18:2(9Z,12Z)/20:0/20:4(5Z,8Z,11Z,14Z))[iso6]; enzyme: O-acyltransferase (CG8112)

## Linked pathways
Glycolysis via Dihydroxyacetone phosphate

Pathway: De Novo Triacylglycerol Biosynthesis TG(18:2(9Z,12Z)/20:0/20:4(5Z,8Z,11Z,14Z)) (SMP0096137, PW097160)